One subsystem of Sedimentibacter.8_gf (freiburgermsu/MSCommunity), a genome-scale metabolic model of an organism or community that the file does not name: 17 reactions and 10 genes.
The model file names no subsystems; reactions are grouped by the subsystem or pathway that their identifiers have in BiGG, VMH, KEGG or MetaCyc, so a group may be only a fragment of its pathway.

1. ATP:shikimate 3-phosphotransferase, EC 2.7.1.71
   ATP + Shikimate -> ADP + H+ + 3-phosphoshikimate  (cytosol)
   Genes: fde5fbd4507f68a2eabc92fb449d9965_1483

2. Phosphoenolpyruvate:3-phosphoshikimate 5-O-(1-carboxyvinyl)-transferase, EC 2.5.1.19
   Phosphoenolpyruvate + 3-phosphoshikimate <-> Phosphate + 5-O--1-Carboxyvinyl-3-phosphoshikimate  (cytosol)
   Genes: fde5fbd4507f68a2eabc92fb449d9965_417

3. 5-O-(1-Carboxyvinyl)-3-phosphoshikimate phosphate-lyase (chorismate-forming), EC 4.2.3.5
   5-O--1-Carboxyvinyl-3-phosphoshikimate -> Phosphate + Chorismate  (cytosol)
   Genes: fde5fbd4507f68a2eabc92fb449d9965_67

4. Chorismate pyruvatemutase, EC 5.4.99.5
   Chorismate -> Prephenate  (cytosol)

5. Prephenate:NAD+ oxidoreductase(decarboxylating), EC 1.3.1.12
   NAD + Prephenate -> NADH + CO2 + p-hydroxyphenylpyruvate  (cytosol)
   Genes: fde5fbd4507f68a2eabc92fb449d9965_417 or fde5fbd4507f68a2eabc92fb449d9965_461

6. Prephenate:NADP+ oxidoreductase(decarboxylating), EC 1.3.1.13
   NADP + Prephenate -> NADPH + CO2 + p-hydroxyphenylpyruvate  (cytosol)
   Genes: fde5fbd4507f68a2eabc92fb449d9965_461

7. prephenate hydro-lyase (decarboxylating; phenylpyruvate-forming), EC 4.2.1.51, 4.2.1.91
   H+ + Prephenate -> H2O + CO2 + Phenylpyruvate  (cytosol)

8. chorismate pyruvate-lyase (amino-accepting; anthranilate-forming), EC 4.1.3.27
   NH3 + Chorismate -> H2O + Pyruvate + H+ + Anthranilate  (cytosol)

9. N-(5-Phospho-D-ribosyl)anthranilate:pyrophosphate phosphoribosyl-transferase, EC 2.4.2.18
   Anthranilate + PRPP -> PPi + H+ + N-5-phosphoribosyl-anthranilate  (cytosol)

10. N-(5-Phospho-beta-D-ribosyl)anthranilate ketol-isomerase, EC 5.3.1.24
   N-5-phosphoribosyl-anthranilate -> 1-(2-carboxyphenylamino)-1-deoxyribulose 5-phosphate  (cytosol)

11. 1-(2-Carboxyphenylamino)-1-deoxy-D-ribulose-5-phosphate carboxy-lyase(cyclizing), EC 4.1.1.48
   H+ + 1-(2-carboxyphenylamino)-1-deoxyribulose 5-phosphate -> H2O + CO2 + Indoleglycerol phosphate  (cytosol)

12. (1S,2R)-1-C-(indol-3-yl)glycerol 3-phosphate D-glyceraldehyde-3-phosphate-lyase, EC 4.1.2.8, 4.2.1.20
   Indoleglycerol phosphate <-> Glyceraldehyde3-phosphate + indol  (cytosol)
   Genes: fde5fbd4507f68a2eabc92fb449d9965_344

13. L-serine hydro-lyase (adding indole; L-tryptophan-forming), EC 4.2.1.122, 4.2.1.20
   L-Serine + indol -> H2O + L-Tryptophan  (cytosol)
   Genes: fde5fbd4507f68a2eabc92fb449d9965_344

14. Shikimate:NADP+ 3-oxidoreductase, EC 1.1.1.25, 1.1.1.282
   NADP + Shikimate <-> NADPH + H+ + 3-Dehydroshikimate  (cytosol)
   Genes: fde5fbd4507f68a2eabc92fb449d9965_29

15. Phosphoenolpyruvate:D-erythrose-4-phosphate C-(1-carboxyvinyl)transferase (phosphate hydrolysing, 2-carboxy-2-oxoethyl-forming), EC 2.5.1.54, 4.1.2.15
   H2O + Phosphoenolpyruvate + D-Erythrose4-phosphate -> Phosphate + DAHP  (cytosol)
   Genes: fde5fbd4507f68a2eabc92fb449d9965_792

16. 2-Dehydro-3-deoxy-D-arabino-heptonate 7-phosphate phosphate-lyase (cyclyzing), EC 4.2.3.4
   DAHP -> Phosphate + 5-Dehydroquinate  (cytosol)
   Genes: fde5fbd4507f68a2eabc92fb449d9965_418

17. 3-Dehydroquinate hydro-lyase, EC 4.2.1.10
   5-Dehydroquinate -> H2O + 3-Dehydroshikimate  (cytosol)
   Genes: fde5fbd4507f68a2eabc92fb449d9965_71 or fde5fbd4507f68a2eabc92fb449d9965_135

Genes: fde5fbd4507f68a2eabc92fb449d9965_344, fde5fbd4507f68a2eabc92fb449d9965_1483, fde5fbd4507f68a2eabc92fb449d9965_417, fde5fbd4507f68a2eabc92fb449d9965_461, fde5fbd4507f68a2eabc92fb449d9965_418, fde5fbd4507f68a2eabc92fb449d9965_29, fde5fbd4507f68a2eabc92fb449d9965_67, fde5fbd4507f68a2eabc92fb449d9965_71, fde5fbd4507f68a2eabc92fb449d9965_135, fde5fbd4507f68a2eabc92fb449d9965_792

Subsystem: Phenylalanine, tyrosine and tryptophan biosynthesis